Faecalibacterium prausnitzii M21/2 (Venkateshwaran-32/microbiome_butyrate_production_research-): Heme synthesis
Organism: Faecalibacterium prausnitzii M21/2
7 reactions and 1 gene.

1. Ferrochelatase, Cytosol (FCLTc)
   Fe2+ + Protoporphyrin -> 2 H+ + Protoheme  (cytoplasm)

2. glutamate-1-semialdehyde aminotransferase (G1SAT), EC 5.4.3.8
   L-Glutamate 1-semialdehyde <-> 5-Amino-4-oxopentanoate  (cytoplasm)

3. Porphobilinogen Synthase (PPBNGS), EC 4.2.1.24
   2 5-Amino-4-oxopentanoate -> 2 H2O + H+ + Porphobilinogen  (cytoplasm)
   KEGG R00036

4. Hydroxymethylbilane Synthase (HMBS), EC 2.5.1.61, 4.3.1.8
   H2O + 4 Porphobilinogen -> Hydroxymethylbilane + 4 Ammonium  (cytoplasm)
   KEGG R00084

5. Uroporphyrinogen-Iii Synthase (UPP3S), EC 4.2.1.75
   Hydroxymethylbilane -> H2O + Uroporphyrinogen III  (cytoplasm)
   KEGG R03165

6. Uroporphyrinogen Decarboxylase (Uroporphyrinogen Iii) (UPPDC1), EC 4.1.1.37
   4 H+ + Uroporphyrinogen III -> 4 CO2 + Coproporphyrinogen III  (cytoplasm)
   KEGG R03197

7. Coproporphyrinogen Oxidase (O2 Required) (CPPPGO), EC 1.3.3.3
   Coproporphyrinogen III + 2 H+ + O2 -> 2 CO2 + 2 H2O + Protoporphyrinogen IX  (cytoplasm)
   Genes: g.1374.peg.1879
   KEGG R03220